One subsystem of EMBL GEMs bacterium endosymbiont of Pedicinus badii PRUG, a genome-scale metabolic model of bacterium endosymbiont of Pedicinus badii PRUG: 5 reactions and 1 gene.
The model file names no subsystems; reactions are grouped by the subsystem or pathway that their identifiers have in BiGG, VMH, KEGG or MetaCyc, so a group may be only a fragment of its pathway.

reaction | equation | compartment | EC | gene rule | PMID
Arsenate transporter (extracellular to periplasm) | Arsenate [extracellular space] ⇌ Arsenate [periplasm] | several | - | WP_080872615.1 | -
Guanine transport via diffusion (extracellular to periplasm) | Guanine [extracellular space] ⇌ Guanine [periplasm] | several | - | WP_080872615.1 | -
KDO(2)-lipid IV A transport via vector (periplasm to extracellular) | KDO(2)-lipid IV(A) [periplasm] → KDO(2)-lipid IV(A) [extracellular space] | several | - | - | -
Oxalate:Formate antiporter (extracellular to periplasm) | Oxalate [extracellular space] ⇌ Oxalate [periplasm] | several | - | WP_080872615.1 | -
Toluene  outer membrane porin transport | Toluene [extracellular space] ⇌ Toluene [periplasm] | several | - | WP_080872615.1 | -

Subsystem: Transport, Outer Membrane